# Metabolic pathways - Listeria monocytogenes EGD (serotype 1/2a) (part 6 of 6)
KEGG pathway lmod01100
Organism: Listeria monocytogenes EGD (serotype 1/2a) (Prokaryotes > Bacteria > Bacilli > Listeria)
The steps and any description are KEGG's general ones. This genome's genes are matched to them by orthology.

## Further reactions
* Reduced FMN <=> FMN. Reduced FMN + NADP+ <=> FMN + NADPH + H+ (R05706, EC 1.5.1.38, 1.5.1.39). Catalysed by FMN reductase: LMON_2363; FMN reductase [NAD(P)H]: LMON_2185.
* Molybdoenzyme molybdenum cofactor <=> Guanylyl molybdenum cofactor. Molybdoenzyme molybdenum cofactor + GTP <=> Guanylyl molybdenum cofactor + Diphosphate (R11581, EC 2.7.7.77). Catalysed by molybdenum cofactor guanylyltransferase: LMON_1048.
* Propanoate <=> Propanoyl-CoA. ATP + Propanoate + CoA <=> AMP + Diphosphate + Propanoyl-CoA (R00925, EC 6.2.1.1). Catalysed by acetyl-CoA synthetase: LMON_2742.
* Propanoate <=> Propanoyl-CoA. Acetyl-CoA + Propanoate <=> Acetate + Propanoyl-CoA (R00928, EC 2.8.3.1). Catalysed by propionate CoA-transferase: LMON_2248.
* Propanoate <=> Propanoyl phosphate. ATP + Propanoate <=> ADP + Propanoyl phosphate (R01353, EC 2.7.2.1). Catalysed by acetate kinase: AckA2, ackA.
* D-Tagatose 6-phosphate <=> D-Tagatose 1,6-bisphosphate. D-Tagatose 6-phosphate + ATP <=> D-Tagatose 1,6-bisphosphate + ADP (R03236, EC 2.7.1.11). Catalysed by 6-phosphofructokinase 1: pfkA.
* D-Tagatose 1,6-bisphosphate <=> D-Glyceraldehyde 3-phosphate. D-Tagatose 1,6-bisphosphate <=> Glycerone phosphate + D-Glyceraldehyde 3-phosphate (R01069, EC 4.1.2.40). Catalysed by tagatose 1,6-diphosphate aldolase: LMON_0539.
* D-Tagatose 6-phosphate <=> D-Tagatose 1,6-bisphosphate. CTP + D-Tagatose 6-phosphate <=> CDP + D-Tagatose 1,6-bisphosphate (R03237, EC 2.7.1.11). Catalysed by 6-phosphofructokinase 1: pfkA.
* D-Tagatose 6-phosphate <=> D-Tagatose 1,6-bisphosphate. UTP + D-Tagatose 6-phosphate <=> UDP + D-Tagatose 1,6-bisphosphate (R03238, EC 2.7.1.11). Catalysed by 6-phosphofructokinase 1: pfkA.
* D-Tagatose 6-phosphate <=> D-Tagatose 1,6-bisphosphate. ITP + D-Tagatose 6-phosphate <=> IDP + D-Tagatose 1,6-bisphosphate (R03239, EC 2.7.1.11). Catalysed by 6-phosphofructokinase 1: pfkA.
* myo-Inositol 4-phosphate <=> myo-Inositol. myo-Inositol 4-phosphate + H2O <=> myo-Inositol + Orthophosphate (R01186, EC 3.1.3.25). Catalysed by myo-inositol-1(or 4)-monophosphatase: LMON_1076.
* Glycerone <=> Glycerone phosphate. Phosphoenolpyruvate + Glycerone <=> Pyruvate + Glycerone phosphate (R01012, EC 2.7.1.121). Catalysed by phosphoenolpyruvate---glycerone phosphotransferase subunit DhaM: Phosphoenolpyruvate-dihydroxya (LMON_0358), Phosphoenolpyruvate-dihydroxya (LMON_2720).
* Glycerone <=> Glycerol. Glycerol + NAD+ <=> Glycerone + NADH + H+ (R01034, EC 1.1.1.6). Catalysed by glycerol dehydrogenase: LMON_0351.
* Agmatine <=> N-Carbamoylputrescine. Agmatine + H2O <=> N-Carbamoylputrescine + Ammonia (R01416, EC 3.5.3.12). Catalysed by agmatine deiminase: LMON_0041.
* 3,4-Dihydroxymandelaldehyde <=> 3,4-Dihydroxyphenylethyleneglycol. 3,4-Dihydroxyphenylethyleneglycol + NAD+ <=> 3,4-Dihydroxymandelaldehyde + NADH + H+ (R04880, EC 1.1.1.1). Catalysed by acetaldehyde dehydrogenase / alcohol dehydrogenase: Alcohol dehydrogenase.
* 3'-Phosphoadenylyl sulfate <=> Adenylyl sulfate. 3'-Phosphoadenylyl sulfate + H2O <=> Adenylyl sulfate + Orthophosphate (R00508, EC 3.1.3.7). Catalysed by bifunctional oligoribonuclease and PAP phosphatase NrnA: LMON_1642.
* Galactitol <=> Galactitol 1-phosphate. Galactitol + Protein N(pi)-phospho-L-histidine <=> Galactitol 1-phosphate + Protein histidine (R05570, EC 2.7.1.200). Catalysed by galactitol PTS system EIIA component: LMON_0503, LMON_2169, LMON_2690; galactitol PTS system EIIB component: LMON_0507, LMON_2168, LMON_2689; galactitol PTS system EIIC component: LMON_0508, LMON_2167, LMON_2688.
* sn-Glycerol 3-phosphate <=> Glycerone phosphate. sn-Glycerol 3-phosphate + NAD+ <=> Glycerone phosphate + NADH + H+ (R00842, EC 1.1.1.94). Catalysed by glycerol-3-phosphate dehydrogenase (NAD(P)+): gpsA (LMON_2005).
* sn-Glycerol 3-phosphate <=> Glycerone phosphate. sn-Glycerol 3-phosphate + NADP+ <=> Glycerone phosphate + NADPH + H+ (R00844, EC 1.1.1.94). Catalysed by glycerol-3-phosphate dehydrogenase (NAD(P)+): gpsA.
* sn-Glycerol 3-phosphate <=> Glycerol. ATP + Glycerol <=> ADP + sn-Glycerol 3-phosphate (R00847, EC 2.7.1.30). Catalysed by glycerol kinase: LMON_1044, glpK (LMON_1604).
* sn-Glycerol 3-phosphate <=> Glycerone phosphate. sn-Glycerol 3-phosphate + FAD <=> Glycerone phosphate + FADH2 (R00848, EC 1.1.5.3). Catalysed by glycerol-3-phosphate dehydrogenase: glpD (LMON_1355).
* sn-Glycerol 3-phosphate <=> 1-Acyl-sn-glycerol 3-phosphate. Acyl phosphate + sn-Glycerol 3-phosphate <=> 1-Acyl-sn-glycerol 3-phosphate + Orthophosphate (R12241, EC 2.3.1.275). Catalysed by acyl phosphate:glycerol-3-phosphate acyltransferase: LMON_1345.
* 1,2-Diacyl-sn-glycerol <=> Phosphatidate. ATP + 1,2-Diacyl-sn-glycerol <=> ADP + Phosphatidate (R02240, EC 2.7.1.107). Catalysed by diacylglycerol kinase (ATP): LMON_1820.
* Diglucosyldiacylglycerol <=> Glycerophosphoglycoglycerolipid. Phosphatidylglycerol + Diglucosyldiacylglycerol <=> 1,2-Diacyl-sn-glycerol + Glycerophosphoglycoglycerolipid (R05081, EC 2.7.8.20). Catalysed by lipoteichoic acid synthase: LMON_0933.
* 1,2-Diacyl-sn-glycerol <=> 1,2-Diacyl-3-alpha-D-glucosyl-sn-glycerol. UDP-glucose + 1,2-Diacyl-sn-glycerol <=> UDP + 1,2-Diacyl-3-alpha-D-glucosyl-sn-glycerol (R10850, EC 2.4.1.337). Catalysed by 1,2-diacylglycerol 3-alpha-glucosyltransferase: LMON_2570.
* alpha-Kojibiosyldiacylglycerol <=> Glycerophosphoglycoglycerolipid. Phosphatidylglycerol + alpha-Kojibiosyldiacylglycerol <=> 1,2-Diacyl-sn-glycerol + Glycerophosphoglycoglycerolipid (R10849, EC 2.7.8.20). Catalysed by lipoteichoic acid synthase: LMON_0933.
* N-Acetyl-D-glucosamine 6-phosphate <=> N-Acetyl-D-mannosamine 6-phosphate (R02087, EC 5.1.3.9). Catalysed by N-acylglucosamine-6-phosphate 2-epimerase: LMON_2821.
* Taurocholate <=> Cholic acid. Taurocholate + H2O <=> Cholic acid + Taurine (R02797, EC 3.5.1.24). Catalysed by choloylglycine hydrolase: LMON_2137.
* Glycocholate <=> Cholic acid. Glycocholate + H2O <=> Cholic acid + Glycine (R05835, EC 3.5.1.24). Catalysed by choloylglycine hydrolase: LMON_2137.
* Ethanolamine <=> Acetaldehyde. Ethanolamine <=> Acetaldehyde + Ammonia (R00749, EC 4.3.1.7). Catalysed by ethanolamine ammonia-lyase large subunit: eutB (LMON_1168); ethanolamine ammonia-lyase small subunit: eutC (LMON_1169); ethanolamine utilization protein EutA: eutA (LMON_1167).
* CDP-diacylglycerol <=> Phosphatidylglycerophosphate. CDP-diacylglycerol + sn-Glycerol 3-phosphate <=> CMP + Phosphatidylglycerophosphate (R01801, EC 2.7.8.5). Catalysed by CDP-diacylglycerol---glycerol-3-phosphate 3-phosphatidyltransferase: LMON_1458.
* Phosphatidylglycerophosphate <=> Phosphatidylglycerol. Phosphatidylglycerophosphate + H2O <=> Phosphatidylglycerol + Orthophosphate (R02029, EC 3.1.3.27). Catalysed by phosphatidylglycerophosphatase: LMON_1556.
* Cardiolipin <=> Phosphatidylglycerol. 2 Phosphatidylglycerol <=> Cardiolipin + Glycerol (R07390, EC 2.7.8.-). Catalysed by cardiolipin synthase A/B: LMON_2515.
* D-Glucose 6-phosphate <=> D-Glucose. ATP + D-Glucose <=> ADP + D-Glucose 6-phosphate (R00299, EC 2.7.1.2). Catalysed by glucokinase: LMON_1402.
* D-Glucose 6-phosphate <=> D-Fructose 6-phosphate (R00771, EC 5.3.1.9). Catalysed by glucose-6-phosphate isomerase: pgi.
* D-Ornithine <=> 5-Amino-2-oxopentanoic acid. D-Ornithine + 2-Oxo acid <=> 5-Amino-2-oxopentanoic acid + D-Amino acid (R02459, EC 2.6.1.21). Catalysed by D-alanine transaminase: daaA.
* Glutathione disulfide <=> Glutathione. Hydrogen peroxide + 2 Glutathione <=> Glutathione disulfide + 2 H2O (R00274, EC 1.11.1.9). Catalysed by glutathione peroxidase: LMON_0992.
* L-Fuculose 1-phosphate <=> Glycerone phosphate. L-Fuculose 1-phosphate <=> Glycerone phosphate + (S)-Lactaldehyde (R02262, EC 4.1.2.17). Catalysed by L-fuculose-phosphate aldolase: LMON_2165.
* 4-Hydroxy-2-oxoglutarate <=> Glyoxylate. 4-Hydroxy-2-oxoglutarate <=> Pyruvate + Glyoxylate (R00470, EC 4.1.3.42). Catalysed by 2-dehydro-3-deoxyphosphogluconate aldolase / (4S)-4-hydroxy-2-oxoglutarate aldolase: LMON_2039.
* L-Asparagine <=> L-Aspartate. L-Asparagine + H2O <=> L-Aspartate + Ammonia (R00485, EC 3.5.1.1). Catalysed by L-asparaginase: LMON_2009.
* L-Asparagine <=> L-Aspartate. ATP + L-Aspartate + L-Glutamine + H2O <=> AMP + Diphosphate + L-Asparagine + L-Glutamate (R00578, EC 6.3.5.4). Catalysed by asparagine synthase (glutamine-hydrolysing): ansB (LMON_1730).
* ITP <=> IMP. ITP + H2O <=> IMP + Diphosphate (R00720, EC 3.6.1.66). Catalysed by XTP/dITP diphosphohydrolase: LMON_1234.
* ITP <=> IDP. ATP + IDP <=> ADP + ITP (R00722, EC 2.7.4.6). Catalysed by nucleoside-diphosphate kinase: ndk.
* Ethanol <=> Acetaldehyde. Ethanol + NAD+ <=> Acetaldehyde + NADH + H+ (R00754, EC 1.1.1.1). Catalysed by acetaldehyde dehydrogenase / alcohol dehydrogenase: Alcohol dehydrogenase.
* ADP-ribose <=> D-Ribose 5-phosphate. ADP-ribose + H2O <=> AMP + D-Ribose 5-phosphate (R01054, EC 3.6.1.13, 3.6.1.-). Catalysed by ADP-ribose diphosphatase: LMON_2035.
* Butanal <=> Butanoyl-CoA. Butanal + CoA + NAD+ <=> Butanoyl-CoA + NADH + H+ (R01172, EC 1.2.1.10). Catalysed by acetaldehyde dehydrogenase (acetylating): LMON_1172; acetaldehyde dehydrogenase / alcohol dehydrogenase: Alcohol dehydrogenase.
* Butanoylphosphate <=> Butanoyl-CoA. Butanoyl-CoA + Orthophosphate <=> CoA + Butanoylphosphate (R01174, EC 2.3.1.19). Catalysed by phosphate butyryltransferase: LMON_1432.
* O-Acetyl-L-homoserine <=> L-Homocysteine. O-Acetyl-L-homoserine + Hydrogen sulfide <=> L-Homocysteine + Acetate (R01287, EC 2.5.1.49). Catalysed by O-acetylhomoserine (thiol)-lyase: LMON_0595.
* 2-Oxosuccinamate <=> Oxaloacetate. 2-Oxosuccinamate + H2O <=> Oxaloacetate + Ammonia (R00348, EC 3.5.1.3). Catalysed by omega-amidase: LMON_0284.
* Acyl-[acyl-carrier protein] <=> trans-2,3-Dehydroacyl-[acyl-carrier protein]. Acyl-[acyl-carrier protein] + NADP+ <=> trans-2,3-Dehydroacyl-[acyl-carrier protein] + NADPH + H+ (R01404, EC 1.3.1.10, 1.3.1.104). Catalysed by enoyl-[acyl-carrier protein] reductase I: LMON_0977; enoyl-[acyl-carrier protein] reductase III: LMON_1755.
* Cob(I)alamin <=> Cobamide coenzyme. ATP + Cob(I)alamin <=> Triphosphate + Cobamide coenzyme (R01492, EC 2.5.1.154, 2.5.1.17). Catalysed by cob(I)alamin adenosyltransferase: LMON_1202; ethanolamine utilization cobalamin adenosyltransferase: LMON_1174.
* Butanoylphosphate <=> Butanoic acid. ATP + Butanoic acid <=> ADP + Butanoylphosphate (R01688, EC 2.7.2.7). Catalysed by butyrate kinase: LMON_1433.
* (R)-S-Lactoylglutathione <=> (R)-Lactate. (R)-S-Lactoylglutathione + H2O <=> Glutathione + (R)-Lactate (R01736, EC 3.1.2.6). Catalysed by hydroxyacylglutathione hydrolase: LMON_2243.
* O-Acetyl-L-homoserine <=> L-Homoserine. Acetyl-CoA + L-Homoserine <=> CoA + O-Acetyl-L-homoserine (R01776, EC 2.3.1.31). Catalysed by homoserine O-acetyltransferase/O-succinyltransferase: metX.
* O-Acetyl-L-homoserine <=> L-Homocysteine. O-Acetyl-L-homoserine + Thiosulfate + Thioredoxin + H+ <=> L-Homocysteine + Sulfite + Thioredoxin disulfide + Acetate (R02026). Catalysed by cystathionine gamma-synthase: LMON_1747; O-acetylhomoserine (thiol)-lyase: LMON_0595.
* (S)-Lactaldehyde <=> Methylglyoxal. (S)-Lactaldehyde + NADP+ <=> Methylglyoxal + NADPH + H+ (R02260, EC 1.1.1.283). Catalysed by methylglyoxal/glyoxal reductase: LMON_0827.
* Nicotinamide-beta-riboside <=> Nicotinamide. Nicotinamide-beta-riboside + Orthophosphate <=> Nicotinamide + alpha-D-Ribose 1-phosphate (R02294, EC 2.4.2.1). Catalysed by purine-nucleoside phosphorylase: pnp; purine-nucleoside phosphorylase: deoD.
* Nicotinamide D-ribonucleotide <=> NAD+. ATP + Nicotinamide D-ribonucleotide <=> Diphosphate + NAD+ (R00137, EC 2.7.7.18). Catalysed by nicotinate-nucleotide adenylyltransferase: nadD.
* Propane-1,2-diol <=> Propanal. Propane-1,2-diol <=> Propanal + H2O (R02376, EC 4.2.1.28). Catalysed by propanediol dehydratase large subunit: LMON_1146; propanediol dehydratase medium subunit: LMON_1147; propanediol dehydratase small subunit: LMON_1148.
* Propane-1-ol <=> Propanal. Propane-1-ol + NAD+ <=> Propanal + NADH + H+ (R02377, EC 1.1.1.202). Catalysed by 1-propanol dehydrogenase: LMON_1159.
* L-Rhamnose <=> L-Rhamnulose (R02437, EC 5.3.1.14). Catalysed by L-rhamnose isomerase: LMON_2866.
* L-Rhamnulose <=> L-Rhamnulose 1-phosphate. ATP + L-Rhamnulose <=> ADP + L-Rhamnulose 1-phosphate (R03014, EC 2.7.1.5). Catalysed by rhamnulokinase: LMON_2867.
* L-Rhamnulose 1-phosphate <=> Glycerone phosphate. L-Rhamnulose 1-phosphate <=> Glycerone phosphate + (S)-Lactaldehyde (R02263, EC 4.1.2.19). Catalysed by rhamnulose-1-phosphate aldolase: LMON_2865.
* Deoxycytidine <=> Deoxyuridine. Deoxycytidine + H2O <=> Deoxyuridine + Ammonia (R02485, EC 3.5.4.5). Catalysed by cytidine deaminase: LMON_1526.
* Deoxyuridine <=> dUMP. ATP + Deoxyuridine <=> ADP + dUMP (R02099, EC 2.7.1.21). Catalysed by thymidine kinase: LMON_2559.
* Deoxyuridine <=> Uracil. Deoxyuridine + Orthophosphate <=> Uracil + 2-Deoxy-D-ribose 1-phosphate (R02484, EC 2.4.2.2, 2.4.2.1). Catalysed by pyrimidine-nucleoside phosphorylase: pdp; purine-nucleoside phosphorylase: pnp; purine-nucleoside phosphorylase: deoD.
* (R)-S-Lactoylglutathione <=> Methylglyoxal. (R)-S-Lactoylglutathione <=> Glutathione + Methylglyoxal (R02530, EC 4.4.1.5). Catalysed by lactoylglutathione lyase: LMON_0415, LMON_1937, LMON_2244.
* Mannitol <=> D-Mannitol 1-phosphate. Protein N(pi)-phospho-L-histidine + Mannitol <=> Protein histidine + D-Mannitol 1-phosphate (R02704, EC 2.7.1.197). Catalysed by mannitol PTS system EIIA component: LMON_2817; mannitol PTS system EIICBA or EIICB component: LMON_2819.
* beta-D-Fructose 6-phosphate <=> alpha-D-Glucose 6-phosphate. alpha-D-Glucose 6-phosphate <=> beta-D-Fructose 6-phosphate (R02740, EC 5.3.1.9). Catalysed by glucose-6-phosphate isomerase: pgi.
* 2-Deoxy-D-ribose 1-phosphate <=> 2-Deoxy-D-ribose 5-phosphate (R02749, EC 5.4.2.7). Catalysed by phosphopentomutase: drm.
* 2-Deoxy-D-ribose 5-phosphate <=> D-Glyceraldehyde 3-phosphate. 2-Deoxy-D-ribose 5-phosphate <=> D-Glyceraldehyde 3-phosphate + Acetaldehyde (R01066, EC 4.1.2.4). Catalysed by deoxyribose-phosphate aldolase: dra (LMON_2066).
* 3-Oxoacyl-[acyl-carrier protein] <=> (3R)-3-Hydroxyacyl-[acyl-carrier protein]. (3R)-3-Hydroxyacyl-[acyl-carrier protein] + NADP+ <=> 3-Oxoacyl-[acyl-carrier protein] + NADPH + H+ (R02767, EC 1.1.1.100). Catalysed by 3-oxoacyl-[acyl-carrier protein] reductase: fabG.
* (3R)-3-Hydroxyacyl-[acyl-carrier protein] <=> trans-2,3-Dehydroacyl-[acyl-carrier protein]. (3R)-3-Hydroxyacyl-[acyl-carrier protein] <=> trans-2,3-Dehydroacyl-[acyl-carrier protein] + H2O (R10208, EC 4.2.1.59). Catalysed by 3-hydroxyacyl-[acyl-carrier-protein] dehydratase: fabZ.
* UDP-N-acetylmuramoyl-L-alanine <=> UDP-N-acetylmuramoyl-L-alanyl-D-glutamate. ATP + UDP-N-acetylmuramoyl-L-alanine + D-Glutamate <=> ADP + Orthophosphate + UDP-N-acetylmuramoyl-L-alanyl-D-glutamate (R02783, EC 6.3.2.9). Catalysed by UDP-N-acetylmuramoylalanine--D-glutamate ligase: murD (LMON_2107).
* UDP-N-acetylmuramoyl-L-alanyl-gamma-D-glutamyl-L-lysine <=> UDPMurNAc(oyl-L-Ala-D-gamma-Glu-L-Lys-D-Ala-D-Ala). ATP + UDP-N-acetylmuramoyl-L-alanyl-gamma-D-glutamyl-L-lysine + D-Alanyl-D-alanine <=> ADP + Orthophosphate + UDPMurNAc(oyl-L-Ala-D-gamma-Glu-L-Lys-D-Ala-D-Ala) (R04573, EC 6.3.2.10). Catalysed by UDP-N-acetylmuramoyl-tripeptide--D-alanyl-D-alanine ligase: murF.
* UDPMurNAc(oyl-L-Ala-D-gamma-Glu-L-Lys-D-Ala-D-Ala) <=> MurAc(oyl-L-Ala-D-gamma-Glu-L-Lys-D-Ala-D-Ala)-diphospho-undecaprenol. UDPMurNAc(oyl-L-Ala-D-gamma-Glu-L-Lys-D-Ala-D-Ala) + di-trans,poly-cis-Undecaprenyl phosphate <=> UMP + MurAc(oyl-L-Ala-D-gamma-Glu-L-Lys-D-Ala-D-Ala)-diphospho-undecaprenol (R05629, EC 2.7.8.13). Catalysed by phospho-N-acetylmuramoyl-pentapeptide-transferase: mraY.
* MurAc(oyl-L-Ala-D-gamma-Glu-L-Lys-D-Ala-D-Ala)-diphospho-undecaprenol <=> Undecaprenyl-diphospho-N-acetylmuramoyl-(N-acetylglucosamine)-L-alanyl-gamma-D-glutamyl-L-lysyl-D-alanyl-D-alanine. MurAc(oyl-L-Ala-D-gamma-Glu-L-Lys-D-Ala-D-Ala)-diphospho-undecaprenol + UDP-N-acetyl-alpha-D-glucosamine <=> Undecaprenyl-diphospho-N-acetylmuramoyl-(N-acetylglucosamine)-L-alanyl-gamma-D-glutamyl-L-lysyl-D-alanyl-D-alanine + UDP (R05662, EC 2.4.1.227). Catalysed by UDP-N-acetylglucosamine--N-acetylmuramyl-(pentapeptide) pyrophosphoryl-undecaprenol N-acetylglucosamine transferase: murG.
* XTP <=> Xanthosine 5'-phosphate. XTP + H2O <=> Xanthosine 5'-phosphate + Diphosphate (R02720, EC 3.6.1.66). Catalysed by XTP/dITP diphosphohydrolase: LMON_1234.
* Pantetheine <=> Pantetheine 4'-phosphate. ATP + Pantetheine <=> ADP + Pantetheine 4'-phosphate (R02971, EC 2.7.1.33). Catalysed by type I pantothenate kinase: LMON_0929; type III pantothenate kinase: LMON_0219.
* 3-Mercaptolactate <=> Mercaptopyruvate. 3-Mercaptolactate + NAD+ <=> Mercaptopyruvate + NADH + H+ (R03104, EC 1.1.1.27). Catalysed by L-lactate dehydrogenase: ldh, LMON_1600, LMON_1734.
* UDP-N-acetylmuramoyl-L-alanine <=> UDP-N-acetylmuramate. ATP + UDP-N-acetylmuramate + L-Alanine <=> ADP + Orthophosphate + UDP-N-acetylmuramoyl-L-alanine (R03193, EC 6.3.2.8). Catalysed by UDP-N-acetylmuramate--alanine ligase: murC (LMON_1673).
* O-Acetyl-L-homoserine <=> L-Cystathionine. O-Acetyl-L-homoserine + L-Cysteine <=> L-Cystathionine + Acetate (R03217, EC 2.5.1.48). Catalysed by cystathionine gamma-synthase: LMON_1747.
* 2',3'-Cyclic AMP <=> 3'-AMP. 2',3'-Cyclic AMP + H2O <=> 3'-AMP (R03537, EC 3.1.4.16). Catalysed by 2',3'-cyclic-nucleotide 2'-phosphodiesterase: LMON_1464.
* 2',3'-Cyclic UMP <=> 3'-UMP. 2',3'-Cyclic UMP + H2O <=> 3'-UMP (R03538, EC 3.1.4.16). Catalysed by 2',3'-cyclic-nucleotide 2'-phosphodiesterase: LMON_1464.
* Carbamate <=> Carbamoyl phosphate. ATP + Carbamate <=> ADP + Carbamoyl phosphate (R01395, EC 2.7.2.2, 6.3.5.5). Catalysed by carbamate kinase: LMON_0040; carbamoyl-phosphate synthase large subunit: carB; carbamoyl-phosphate synthase small subunit: pyrAa.
* D-Allose 6-phosphate <=> D-Allulose 6-phosphate (R09030, EC 5.3.1.6). Catalysed by ribose 5-phosphate isomerase B: LMON_0352, LMON_0498, LMON_0741.
* L-Selenocysteine <=> L-Alanine + Hydrogen selenide. L-Selenocysteine + Reduced acceptor <=> Hydrogen selenide + L-Alanine + Acceptor (R03599, EC 4.4.1.16). Catalysed by cysteine desulfurase / selenocysteine lyase: LMON_2424.
* Phylloquinone <=> Phylloquinol. Phylloquinone + NADH + H+ <=> Phylloquinol + NAD+ (R03816, EC 1.6.5.2). Catalysed by NAD(P)H dehydrogenase (quinone): LMON_1856; NAD(P)H dehydrogenase (quinone): LMON_0444.
* Glutaminyl-tRNA <=> L-Glutamyl-tRNA(Gln). Glutaminyl-tRNA + L-Glutamate + Orthophosphate + ADP <=> L-Glutamyl-tRNA(Gln) + L-Glutamine + ATP + H2O (R03905, EC 6.3.5.7). Catalysed by aspartyl-tRNA(Asn)/glutamyl-tRNA(Gln) amidotransferase subunit A: gatA (LMON_1822); aspartyl-tRNA(Asn)/glutamyl-tRNA(Gln) amidotransferase subunit B: gatB (LMON_1821); aspartyl-tRNA(Asn)/glutamyl-tRNA(Gln) amidotransferase subunit C: gatC (LMON_1823).
* L-Glutamyl-tRNA(Gln) <=> L-Glutamate. ATP + L-Glutamate + tRNA(Gln) <=> AMP + Diphosphate + L-Glutamyl-tRNA(Gln) (R03651, EC 6.1.1.24). Catalysed by nondiscriminating glutamyl-tRNA synthetase: gltX.
* 2',3'-Cyclic CMP <=> 3'-CMP. 2',3'-Cyclic CMP + H2O <=> 3'-CMP (R03929, EC 3.1.4.16). Catalysed by 2',3'-cyclic-nucleotide 2'-phosphodiesterase: LMON_1464.
* O-1-Alk-1-enyl-2-acyl-sn-glycero-3-phosphoethanolamine <=> 1-Alkenyl-2-acylglycerol. O-1-Alk-1-enyl-2-acyl-sn-glycero-3-phosphoethanolamine + H2O <=> 1-Alkenyl-2-acylglycerol + Ethanolamine phosphate (R07381, EC 3.1.4.3). Catalysed by phospholipase C: plcB.
* L-Selenocysteine <=> L-Selenocystathionine. O-Phosphorylhomoserine + L-Selenocysteine <=> L-Selenocystathionine + Orthophosphate (R04944, EC 2.5.1.48). Catalysed by cystathionine gamma-synthase: LMON_1747.
* L-Selenocystathionine <=> Selenohomocysteine. L-Selenocystathionine + H2O <=> Selenohomocysteine + Ammonia + Pyruvate (R04941, EC 4.4.1.13). Catalysed by cysteine-S-conjugate beta-lyase: LMON_1746; cysteine-S-conjugate beta-lyase: LMON_2382.
* Selenohomocysteine <=> L-Selenomethionine. Selenohomocysteine + 5-Methyltetrahydropteroyltri-L-glutamate <=> L-Selenomethionine + Tetrahydropteroyltri-L-glutamate (R09365, EC 2.1.1.13, 2.1.1.14). Catalysed by 5-methyltetrahydropteroyltriglutamate--homocysteine methyltransferase: LMON_1748; methionine synthase / methylenetetrahydrofolate reductase (NADH): LMON_1745.
* L-Selenomethionine <=> Selenomethionyl-tRNA(Met). ATP + L-Selenomethionine + tRNA(Met) <=> AMP + Diphosphate + Selenomethionyl-tRNA(Met) (R04773, EC 6.1.1.10). Catalysed by methionyl-tRNA synthetase: metS (LMON_0174).
* L-Selenocysteine <=> L-Selenocystathionine. O-Succinyl-L-homoserine + L-Selenocysteine <=> L-Selenocystathionine + Succinate (R04946, EC 2.5.1.48). Catalysed by cystathionine gamma-synthase: LMON_1747.
* 2',3'-Cyclic GMP <=> Guanosine 3'-phosphate. 2',3'-Cyclic GMP + H2O <=> Guanosine 3'-phosphate (R05135, EC 3.1.4.16). Catalysed by 2',3'-cyclic-nucleotide 2'-phosphodiesterase: LMON_1464.
* trans-3-Chloroallyl aldehyde <=> trans-3-Chloro-2-propene-1-ol. trans-3-Chloro-2-propene-1-ol + NAD+ <=> trans-3-Chloroallyl aldehyde + NADH + H+ (R05233, EC 1.1.1.1). Catalysed by acetaldehyde dehydrogenase / alcohol dehydrogenase: Alcohol dehydrogenase.
* cis-3-Chloroallyl aldehyde <=> cis-3-Chloro-2-propene-1-ol. cis-3-Chloro-2-propene-1-ol + NAD+ <=> cis-3-Chloroallyl aldehyde + NADH + H+ (R05234, EC 1.1.1.1). Catalysed by acetaldehyde dehydrogenase / alcohol dehydrogenase: Alcohol dehydrogenase.
* 4-Chlorocatechol <=> 5-Chloro-2-hydroxymuconic semialdehyde. 4-Chlorocatechol + Oxygen <=> 5-Chloro-2-hydroxymuconic semialdehyde (R05406, EC 1.13.11.2). Catalysed by catechol 2,3-dioxygenase: LMON_0650.
* Cobalt-precorrin 3 <=> Cobalt-precorrin 4. Cobalt-precorrin 3 + S-Adenosyl-L-methionine <=> Cobalt-precorrin 4 + S-Adenosyl-L-homocysteine (R05809, EC 2.1.1.131). Catalysed by precorrin-3B C17-methyltransferase / cobalt-factor III methyltransferase: cbiH.
* D-Sorbitol <=> Sorbitol 6-phosphate. Protein N(pi)-phospho-L-histidine + D-Sorbitol <=> Protein histidine + Sorbitol 6-phosphate (R05820, EC 2.7.1.198). Catalysed by glucitol/sorbitol PTS system EIIA component: LMON_0542; glucitol/sorbitol PTS system EIIB component: LMON_0543; glucitol/sorbitol PTS system EIIC component: LMON_0544.
* (R)-Lipoate <=> Lipoyl-AMP. ATP + (R)-Lipoate <=> Diphosphate + Lipoyl-AMP (R07770, EC 6.3.1.20). Catalysed by lipoate---protein ligase: LMON_0937.
* Linamarin <=> Acetone cyanohydrin. Linamarin + H2O <=> Acetone cyanohydrin + beta-D-Glucose (R10040, EC 3.2.1.21). Catalysed by beta-glucosidase: LMON_0380.
* (S)-2-Aminobutanoate <=> 2-Oxobutanoate. (S)-2-Aminobutanoate + 2-Oxoglutarate <=> 2-Oxobutanoate + L-Glutamate (R10991, EC 2.6.1.42). Catalysed by branched-chain amino acid aminotransferase: LMON_0987.
* (R)-Lipoate <=> Enzyme N6-(lipoyl)lysine. ATP + (R)-Lipoate + [Lipoyl-carrier protein]-L-lysine <=> Protein N6-(lipoyl)lysine + AMP + Diphosphate (R11143, EC 6.3.1.20). Catalysed by lipoate---protein ligase: LMON_0937.
* Isomaltose <=> D-Glucose. Isomaltose + H2O <=> alpha-D-Glucose + D-Glucose (R01718, EC 3.2.1.10). Catalysed by oligo-1,6-glucosidase: LMON_0182.
* Acyl-[acyl-carrier protein] <=> Acyl phosphate. Acyl-[acyl-carrier protein] + Orthophosphate <=> Acyl phosphate + Acyl-carrier protein (R12240, EC 2.3.1.274). Catalysed by phosphate acyltransferase: plsX (LMON_1877).
* (R)-Lipoate <=> Lipoylprotein. ATP + (R)-Lipoate + Glycine cleavage system H <=> Lipoylprotein + AMP + Diphosphate (R12433, EC 6.3.1.20). Catalysed by lipoate---protein ligase: LMON_0937.
* Dihydrolipoate <=> Dihydrolipoyl-AMP. ATP + Dihydrolipoate <=> Dihydrolipoyl-AMP + Diphosphate (R12434). Catalysed by lipoate---protein ligase: LMON_0937.
* Daidzin <=> Daidzein. Daidzin + H2O <=> Daidzein + beta-D-Glucose (R13051, EC 3.2.1.21). Catalysed by beta-glucosidase: LMON_0380.
* Acyl-[acyl-carrier protein] + Malonyl-[acyl-carrier protein] <=> 3-Oxoacyl-[acyl-carrier protein] + CO2 + Acyl-carrier protein (R02768, EC 2.3.1.179). Catalysed by 3-oxoacyl-[acyl-carrier-protein] synthase II: LMON_2277.

## Other genes on the map
* atpB (LMON_2548): F-type H+-transporting ATPase subunit a [K02108]
* atpF (LMON_2546): F-type H+-transporting ATPase subunit b [K02109]
* LMON_0087: F-type H+-transporting ATPase subunit c [K02110]
* atpE (LMON_2547): F-type H+-transporting ATPase subunit c [K02110]
* LMON_0089: F-type H+/Na+-transporting ATPase subunit alpha [K02111; EC 7.1.2.2, 7.2.2.1]
* atpA (LMON_2544): F-type H+/Na+-transporting ATPase subunit alpha [K02111; EC 7.1.2.2, 7.2.2.1]
* LMON_0091: F-type H+/Na+-transporting ATPase subunit beta [K02112; EC 7.1.2.2, 7.2.2.1]
* atpD (LMON_2542): F-type H+/Na+-transporting ATPase subunit beta [K02112; EC 7.1.2.2, 7.2.2.1]
* LMON_0088: F-type H+-transporting ATPase subunit delta [K02113]
* atpH (LMON_2545): F-type H+-transporting ATPase subunit delta [K02113]
* atpC (LMON_2541): F-type H+-transporting ATPase subunit epsilon [K02114]
* LMON_0090: F-type H+-transporting ATPase subunit gamma [K02115]
* atpG (LMON_2543): F-type H+-transporting ATPase subunit gamma [K02115]
* pbpA (LMON_1960): Multimodular transpeptidase-transglycosylase / Penicillin-binding protein 1A/1B (PBP1) [K05366; EC 2.4.99.28, 3.4.16.4]
* LMON_2776: D-alanyl-D-alanine carboxypeptidase [K07258; EC 3.4.16.4]
* LMON_1923: D-alanyl-D-alanine carboxypeptidase [K07260; EC 3.4.17.14]
* pbpB (LMON_2110): penicillin-binding protein [K08724]
* LMON_0288: L-glutamine---4-(methylsulfanyl)-2-oxobutanoate aminotransferase [K08969; EC 2.6.1.117]
* LMON_2305: Multimodular transpeptidase-transglycosylase [K12555; EC 2.4.99.28, 3.4.16.4]
* LMON_1501: Cell division protein FtsI [Peptidoglycan synthetase] / Transpeptidase, Penicillin binding protein transpeptidase domain [K21465]

## Modules complete in this genome
* Valine/isoleucine biosynthesis, pyruvate => valine / 2-oxobutanoate => isoleucine (M00019)
* Cysteine biosynthesis, serine => cysteine (M00021)
* Shikimate pathway, phosphoenolpyruvate + erythrose-4P => chorismate (M00022)
* Tryptophan biosynthesis, chorismate => tryptophan (M00023)
* C10-C20 isoprenoid biosynthesis, bacteria (M00364)
* Histidine biosynthesis, PRPP => histidine (M00026)
* Ornithine biosynthesis, glutamate => ornithine (M00028)
* De novo purine biosynthesis, PRPP + glutamine => IMP (M00048)
* Adenine ribonucleotide biosynthesis, IMP => ADP,ATP (M00049)
* Guanine ribonucleotide biosynthesis, IMP => GDP,GTP (M00050)
* Pyrimidine ribonucleotide biosynthesis, UMP => UDP/UTP,CDP/CTP (M00052)
* Deoxyribonucleotide biosynthesis, ADP/GDP/CDP/UDP => dATP/dGTP/dCTP/dUTP (M00053)
* C1-unit interconversion, prokaryotes (M00140)
* Citrate cycle, first carbon oxidation, oxaloacetate => 2-oxoglutarate (M00010)
* Glycolysis, core module involving three-carbon compounds (M00002)
* PRPP biosynthesis, ribose-5P => PRPP (M00005)
* Pentose phosphate pathway, oxidative phase, glucose-6P => ribulose-5P (M00006)
* Glycolysis (Embden-Meyerhof pathway), glucose => pyruvate (M00001)
* NAD biosynthesis, aspartate => quinolinate => NAD (M00115)
* Menaquinone biosynthesis, chorismate (+ polyprenyl-PP) => menaquinol (M00116)
* Pantothenate biosynthesis, valine/L-aspartate => pantothenate (M00119)
* Lysine biosynthesis, acetyl-DAP pathway, aspartate => lysine (M00525)
* Pentose phosphate pathway, non-oxidative phase, fructose-6P => ribose-5P (M00007)
* Proline biosynthesis, glutamate => proline (M00015)
* Coenzyme A biosynthesis, pantothenate => CoA (M00120)
* C5 isoprenoid biosynthesis, non-mevalonate pathway (M00096)
* UDP-Glc biosynthesis, Glc => UDP-Glc (M00549)
* Glycine cleavage system (M00621)
* Cytochrome aa3-600 menaquinol oxidase (M00416)
* Isoleucine biosynthesis, threonine => 2-oxobutanoate => isoleucine (M00570)
* F-type ATPase, prokaryotes and chloroplasts (M00157)
* Phosphate acetyltransferase-acetate kinase pathway, acetyl-CoA => acetate (M00579)
* Leucine biosynthesis, 2-oxoisovalerate => 2-oxoisocaproate (M00432)
* Fatty acid biosynthesis, initiation (M00082)
* Fatty acid biosynthesis, elongation (M00083)
* Pyruvate oxidation, pyruvate => acetyl-CoA (M00307)
* Arginine biosynthesis, ornithine => arginine (M00844)
* dTDP-L-Rha biosynthesis, Glc-1P => dTDP-L-Rha (M00793)
* Molybdenum cofactor biosynthesis, GTP => molybdenum cofactor (M00880)
* Pyrimidine deoxyribonucleotide biosynthesis, UDP => dTTP (M00938)
* Heme biosynthesis, bacteria, glutamyl-tRNA => coproporphyrin III => heme (M00926)
* UDP-GlcNAc biosynthesis, prokaryotes, Fru-6P => UDP-GlcNAc (M00909)
* Pyridoxal phosphate biosynthesis, R5P + glyceraldehyde-3P + glutamine => pyridoxal-P (M00916)
* Thiamine salvage pathway, HMP/HET => TMP (M00899)
* Cobalamin biosynthesis, anaerobic, uroporphyrinogen III => sirohydrochlorin => cobyrinate a,c-diamide (M00924)
* UDP-MurNAc biosynthesis, Fru-6P => UDP-MurNAc (M00995)

## Related pathways
* Glycolysis / Gluconeogenesis; Citrate cycle (TCA cycle); Pentose phosphate pathway; Pentose and glucuronate interconversions; Fructose and mannose metabolism; Galactose metabolism; Fatty acid biosynthesis; Fatty acid degradation; Secondary bile acid biosynthesis; Ubiquinone and other terpenoid-quinone biosynthesis; Oxidative phosphorylation; Arginine biosynthesis; Purine metabolism; Pyrimidine metabolism; Alanine, aspartate and glutamate metabolism; Glycine, serine and threonine metabolism; Monobactam biosynthesis; Cysteine and methionine metabolism; Valine, leucine and isoleucine degradation; Valine, leucine and isoleucine biosynthesis; Lysine biosynthesis; Lysine degradation; Arginine and proline metabolism; Carbapenem biosynthesis; Histidine metabolism; Tyrosine metabolism; Phenylalanine metabolism; Benzoate degradation; Tryptophan metabolism; Phenylalanine, tyrosine and tryptophan biosynthesis; Novobiocin biosynthesis; beta-Alanine metabolism; Taurine and hypotaurine metabolism; Selenocompound metabolism; Cyanoamino acid metabolism; D-Amino acid metabolism; Glutathione metabolism; Starch and sucrose metabolism; Other glycan degradation; Amino sugar and nucleotide sugar metabolism; Streptomycin biosynthesis; Polyketide sugar unit biosynthesis; Acarbose and validamycin biosynthesis; O-Antigen nucleotide sugar biosynthesis; O-Antigen repeat unit biosynthesis; Exopolysaccharide biosynthesis; Peptidoglycan biosynthesis; Teichoic acid biosynthesis; Glycerolipid metabolism; Inositol phosphate metabolism; Glycerophospholipid metabolism; Pyruvate metabolism; Xylene degradation; Chloroalkane and chloroalkene degradation; Naphthalene degradation; Aminobenzoate degradation; Glyoxylate and dicarboxylate metabolism; Propanoate metabolism; Styrene degradation; Butanoate metabolism; C5-Branched dibasic acid metabolism; One carbon pool by folate; Methane metabolism; Thiamine metabolism; Riboflavin metabolism; Vitamin B6 metabolism; Nicotinate and nicotinamide metabolism; Pantothenate and CoA biosynthesis; Biotin metabolism; Lipoic acid metabolism; Folate biosynthesis; Porphyrin metabolism; Terpenoid backbone biosynthesis; Carotenoid biosynthesis; Nitrogen metabolism; Sulfur metabolism; Degradation of flavonoids; Biosynthesis of various plant secondary metabolites
